Pathway: Nitrogen cycle - Enterobacter hormaechei NCTC 9394
KEGG pathway eclo01310
Organism: Enterobacter hormaechei NCTC 9394 (Prokaryotes > Bacteria > Enterobacteria > Enterobacter)
Derived from the reference map by orthology, which does not show that the pathway is active here.
Class: Pathway map

This map is essentially the same as map00910 Nitrogen metabolism, but an emphasis here is how chemical compounds are transformed as a biogeochemical cycle and how different microorganisms are involved in specific transformation processes represented by KEGG module M numbers. They include: nitrogen fixation of converting atmospheric nitrogen to ammonia by diazotrophs, such as Rhizobium and Klebsiella, nitrification or oxidation of ammonia to nitrite and nitrate by denitrifying bacteria, such as Nitrosospira, denitrification or reduction of nitrate ultimately to molecular nitrogen by denitrifying bacteria, such as Pseudomonas, dissimilatory nitrate reduction from nitrate to ammonia by many bacteria including Enterobacteria, and annamox or anaerobic ammonium oxidation for conversion of nitrite and ammonium ion directly to molecular nitrogen by certain Planctomycetota. In the nitrogen cycle, eukaryotes are involved only in the energy-consuming assimilatory nitrate reduction. More details of organism groups responsible for each transformation step can be viewed from Taxonomy mapping.

Assimilatory nitrate reduction, nitrate => ammonia (module M00531, complete in this genome)
(1) Nitrate => Nitrite. Nitrite + Acceptor + H2O <=> Nitrate + Reduced acceptor (R00798, EC 1.7.99.-). Catalysed by nitrate reductase / nitrite oxidoreductase, beta subunit: ENC_07870, ENC_09750; assimilatory nitrate reductase catalytic subunit: ENC_07790; nitrate reductase gamma subunit: ENC_07890, ENC_09730.
(2) Nitrite => Ammonia. Ammonia + 3 NAD+ + 2 H2O <=> Nitrite + 3 NADH + 3 H+ (R00787, EC 1.7.1.15, 1.7.1.4). Catalysed by nitrite reductase [NAD(P)H]: ENC_07780; nitrite reductase (NADH) large subunit: ENC_25780; nitrite reductase (NADH) small subunit: ENC_25790. Alternatively: Ammonia + 3 NADP+ + 2 H2O <=> Nitrite + 3 NADPH + 3 H+ (R00789, EC 1.7.1.4). Catalysed by nitrite reductase [NAD(P)H]: ENC_07780.

Further reactions
  Nitrate => Nitrite. Nitrate + Hydroquinone <=> Nitrite + Quinone + H2O (R09497, EC 1.7.5.1). Catalysed by nitrate reductase / nitrite oxidoreductase, beta subunit: ENC_07870, ENC_09750; nitrate reductase gamma subunit: ENC_07890, ENC_09730.

Modules complete in this genome
  Assimilatory nitrate reduction, nitrate => ammonia (M00531)
